One subsystem of AGORA2 Escherichia coli P0305260 10, a genome-scale metabolic model of Escherichia coli P0305260 10, version 2.01: 17 reactions and 25 genes.

- Formate + Nicotinamide adenine dinucleotide -> Carbon dioxide + Nicotinamide adenine dinucleotide - reduced in the cytosol. Formate Dehydrogenase (EC 1.2.1.2), encoded by ECP030526010_RS07570 or (ECP030526010_RS07560 or ECP030526010_RS07555) or ECP030526010_RS07565 or ECP030526010_RS07760 or ECP030526010_RS21000 or ECP030526010_RS20990 or ECP030526010_RS20995 or ECP030526010_RS21010.
- glycolaldehyde + Water + Nicotinamide adenine dinucleotide <-> glycolate + 2 proton + Nicotinamide adenine dinucleotide - reduced in the cytosol. Glycolaldehyde dehydrogenase (EC 1.2.1.21), encoded by ECP030526010_RS07215.
- glycolate + O2 -> glyoxylate + Hydrogen peroxide in the cytosol. Glycolate oxidase (EC 1.1.3.15), encoded by unknown gene and ECP030526010_RS16235.
- 2 glyoxylate + proton -> 2-Hydroxy-3-oxopropanoate + Carbon dioxide in the cytosol. glyoxalate carboligase (EC 4.1.1.47), encoded by ECP030526010_RS03005.
- 3-hydroxypyruvate <-> 2-Hydroxy-3-oxopropanoate in the cytosol. hydroxypyruvate isomerase (EC 5.3.1.22), encoded by ECP030526010_RS14870 or ECP030526010_RS03010.
- 2-Hydroxy-3-oxopropanoate + proton + Nicotinamide adenine dinucleotide - reduced -> D-glycerate + Nicotinamide adenine dinucleotide in the cytosol. tartronate semialdehyde reductase irreversible, encoded by ECP030526010_RS03015 or ECP030526010_RS17010.
- 2-Hydroxy-3-oxopropanoate + proton + Nicotinamide adenine dinucleotide phosphate - reduced <-> D-glycerate + Nicotinamide adenine dinucleotide phosphate in the cytosol. tartronate semialdehyde reductase, NADP (EC 1.1.1.60), encoded by ECP030526010_RS17010 or ECP030526010_RS03015.
- Coenzyme A + proton + L-malate <-> Acetyl-CoA + glyoxylate + Water in the cytosol. Glyoxylate synthase, reversible (EC 2.3.3.9), encoded by 1116084.3.3189_45.peg or 1116084.3.4262_44.peg.
- glycolate + Ubiquinone-8 -> glyoxylate + Ubiquinol-8 in the cytosol. Glycolate oxidase (EC 1.1.3.15), encoded by ECP030526010_RS16230 and ECP030526010_RS16235 and ECP030526010_RS16225.
- glycolate + Menaquinone 8 -> glyoxylate + Menaquinol 8 in the cytosol. Glycolate oxidase (EC 1.1.3.15), encoded by ECP030526010_RS16225 and ECP030526010_RS16235 and ECP030526010_RS16230.
- 2-Demethylmenaquinone 8 + glycolate -> 2-Demethylmenaquinol 8 + glyoxylate in the cytosol. Glycolate oxidase (EC 1.1.3.15), encoded by ECP030526010_RS16225 and ECP030526010_RS16235 and ECP030526010_RS16230.
- proton + (S)-lactaldehyde + Nicotinamide adenine dinucleotide - reduced <-> (S)-propane-1,2-diol + Nicotinamide adenine dinucleotide in the cytosol. lacaldehyde reductase (S-propane-1,2-diol forming) (EC 1.1.1.77), encoded by ECP030526010_RS15170.
- 2-phosphonatoglycolate(3-) + Water -> glycolate + hydrogenphosphate in the cytosol. Phosphoglycolate Phosphatase (EC 3.1.3.18), encoded by ECP030526010_RS18315.
- proton + L-tartrate -> Carbon dioxide + D-glycerate in the cytosol. (R,R)-tartrate carboxy-lyase (D-glycerate-forming), irreversible, encoded by ECP030526010_RS09255 and ECP030526010_RS09255.
- L-tartrate -> Water + Oxaloacetate in the cytosol. L(+)-tartrate dehydratase (EC 4.2.1.32), encoded by ECP030526010_RS16710 or ECP030526010_RS16705.
- Nicotinamide adenine dinucleotide + L-tartrate <-> proton + Nicotinamide adenine dinucleotide - reduced + Oxaloglycolate in the cytosol. tartrate dehydrogenase (EC 1.1.1.93), encoded by ECP030526010_RS09255 and ECP030526010_RS09255.
- Nicotinamide adenine dinucleotide + meso-Tartrate <-> proton + Nicotinamide adenine dinucleotide - reduced + Oxaloglycolate in the cytosol. meso-Tartaric acid:NAD+ oxidoreductase (EC 1.1.1.93), encoded by ECP030526010_RS09255 and ECP030526010_RS09255.

Subsystem: Glyoxylate and dicarboxylate metabolism